TBhypo3838 (celawson87/reverseEcology): Starch and sucrose metabolism
Organism: an organism or community that the file does not name
3 reactions and 2 genes.
The model file names no subsystems; reactions are grouped by the subsystem or pathway that their identifiers have in BiGG, VMH, KEGG or MetaCyc, so a group may be only a fragment of its pathway.

1. 1,4-beta-D-Glucan glucohydrolase, EC 3.2.1.21, 3.2.1.74
   H2O + CELB -> 2 D-Glucose  (cytosol)
   Genes: TBhypo3838_CDS_535

2. beta-D-Glucoside glucohydrolase, EC 3.2.1.21
   H2O + CELB -> 2 beta-D-Glucose  (cytosol)
   Genes: TBhypo3838_CDS_535

3. Sucrose 6-phosphate fructohydrolase, EC 3.2.1.26
   H2O + 6-Phosphosucrose <-> D-glucose-6-phosphate + D-Fructose  (cytosol)
   Genes: TBhypo3838_CDS_678